Cysteine and methionine metabolism in an organism or community that the file does not name
Subsystem of PST_pao1_temp_biomass_v4 (gregmedlock/psy_recon), a genome-scale metabolic model of an organism or community that the file does not name. It holds 16 reactions and 19 genes.
The model file names no subsystems; reactions are grouped by the subsystem or pathway that their identifiers have in BiGG, VMH, KEGG or MetaCyc, so a group may be only a fragment of its pathway.

1. S-Adenosyl-L-homocysteine hydrolase (rxn00141_c0), EC 3.3.1.1
   H2O + S-Adenosyl-homocysteine ⇌ Homocysteine + Adenosine  (cytosol)
   Genes: PSPTO_5068

2. 5-Methyltetrahydrofolate:L-homocysteine S-methyltransferase (rxn00693_c0), EC 2.1.1.13
   Homocysteine + 5-Methyltetrahydrofolate ⇌ L-Methionine + Tetrahydrofolate  (cytosol)
   Genes: PSPTO_2732

3. ATP:L-methionine S-adenosyltransferase (rxn00126_c0), EC 2.5.1.6
   H2O + ATP + L-Methionine → Phosphate + PPi + S-Adenosyl-L-methionine + H+  (cytosol)
   Genes: PSPTO_0383

4. S-adenosyl-L-methionine carboxy-lyase [(5-deoxy-5-adenosyl)(3-aminopropyl)methylsulfonium-forming] (rxn00127_c0), EC 4.1.1.50
   S-Adenosyl-L-methionine + H+ → CO2 + S-Adenosylmethioninamine  (cytosol)
   Genes: PSPTO_0598

5. S-Adenosylmethioninamine:putrescine 3-aminopropyltransferase (rxn01406_c0), EC 2.5.1.16
   Putrescine + S-Adenosylmethioninamine → H+ + 5-Methylthioadenosine + Spermidine  (cytosol)
   Genes: PSPTO_2055

6. 5-Methyltetrahydropteroyltri-L-glutamate:L-homocysteine S-methyltransferase (rxn03052_c0), EC 2.1.1.14
   Homocysteine + 5-Methyltetrahydropteroyltri-L-glutamate ⇌ L-Methionine + Tetrahydropteroyltri-L-glutamate  (cytosol)
   Genes: PSPTO_4179

7. acetyl-CoA:L-serine O-acetyltransferase (rxn00423_c0), EC 2.3.1.30
   Acetyl-CoA + L-Serine → CoA + O-Acetyl-L-serine  (cytosol)
   Genes: PSPTO_5178 or PSPTO_1421

8. O3-acetyl-L-serine:hydrogen-sulfide 2-amino-2-carboxyethyltransferase (rxn00649_c0), EC 2.5.1.47, 2.5.1.65
   H2S + O-Acetyl-L-serine → Acetate + L-Cysteine  (cytosol)
   Genes: PSPTO_3902 or PSPTO_1692

9. L-Cysteine hydrogen-sulfide-lyase (deaminating; pyruvate-forming) (rxn00566_c0), EC 4.1.99.1, 4.4.1.1, 4.4.1.28
   H2O + L-Cysteine → NH3 + Pyruvate + H+ + H2S  (cytosol)
   Genes: PSPTO_0701 or PSPTO_4265

10. 3-Mercaptopyruvate:cyanide sulfurtransferase (rxn02229_c0), EC 2.8.1.2
   Sulfite + Mercaptopyruvate ⇌ Pyruvate + H2S2O3  (cytosol)
   Genes: PSPTO_0494

11. 3-sulfolactate bisulfite-lyase (rxn07449_c0), EC 4.4.1.24
   3-Sulfolactate ⇌ Pyruvate + Sulfite  (cytosol)
   Genes: PSPTO_3106

12. O4-succinyl-L-homoserine:hydrogen sulfide S-(3-amino-3-carboxypropyl)transferase (rxn05957_c0), EC 2.5.1.-, 2.5.1.48
   H2S + O-Succinyl-L-homoserine → Succinate + Homocysteine  (cytosol)
   Genes: PSPTO_3810

13. Acetyl-CoA:L-homoserine O-acetyltransferase (rxn01303_c0), EC 2.3.1.31
   Acetyl-CoA + L-Homoserine → CoA + O-Acetyl-L-homoserine  (cytosol)
   Genes: PSPTO_5049

14. 5-Methylthio-5-deoxy-D-ribose-1-phosphate ketol-isomerase (rxn03057_c0), EC 5.3.1.23
   methylthioribose-1-phosphate ⇌ methylthioribulose-1-phosphate  (cytosol)
   Genes: PSPTO_1744

15. S-Methyl-5-thio-D-ribulose-1-phosphate hydro-lyase (rxn05104_c0), EC 4.2.1.109
   methylthioribulose-1-phosphate → H2O + 2,3-diketo5-methylthio-1-phosphopentane  (cytosol)
   Genes: PSPTO_2045

16. 1,2-dihydroxy-5-(methylthio)pent-1-en-3-one:oxygen oxidoreductase (formate-forming) (rxn05092_c0), EC 1.13.11.54
   O2 + 1,2-dihydroxy-3-keto-5-methylthiopentene → Formate + 2 H+ + 4-methylthio 2-oxobutyrate  (cytosol)
   Genes: PSPTO_2046